Pathway: 2-Oxocarboxylic acid metabolism - Pseudomonas anuradhapurensis
KEGG pathway panh01210
Organism: Pseudomonas anuradhapurensis (Prokaryotes > Bacteria > other Gammaproteobacteria > Pseudomonas)
The steps and any description are KEGG's general ones. This genome's genes are matched to them by orthology.
Class: Pathway map

Valine/isoleucine biosynthesis, pyruvate => valine / 2-oxobutanoate => isoleucine (module M00019, complete in this genome)
(1) Pyruvate => (S)-2-Acetolactate. (S)-2-Acetolactate + CO2 <=> 2 Pyruvate (R00226, EC 2.2.1.6). Catalysed by acetolactate synthase I/II/III large subunit: HU763_012710, HU763_018740, HU763_019600, HU763_020910; acetolactate synthase I/III small subunit: ilvN (HU763_020905).
(2) (S)-2-Acetolactate <=> 3-Hydroxy-3-methyl-2-oxobutanoic acid (R05071, EC 1.1.1.86). Catalysed by ketol-acid reductoisomerase: ilvC (HU763_020900).
(3) 3-Hydroxy-3-methyl-2-oxobutanoic acid => (R)-2,3-Dihydroxy-3-methylbutanoate. (R)-2,3-Dihydroxy-3-methylbutanoate + NADP+ <=> 3-Hydroxy-3-methyl-2-oxobutanoic acid + NADPH + H+ (R04440, EC 1.1.1.86). Catalysed by ketol-acid reductoisomerase: ilvC.
Alternative to steps 2-3: (S)-2-Acetolactate => (R)-2,3-Dihydroxy-3-methylbutanoate. (R)-2,3-Dihydroxy-3-methylbutanoate + NADP+ <=> (S)-2-Acetolactate + NADPH + H+ (R04439, EC 1.1.1.86). Catalysed by ketol-acid reductoisomerase: ilvC.
(4) (R)-2,3-Dihydroxy-3-methylbutanoate => 3-Methyl-2-oxobutanoic acid. (R)-2,3-Dihydroxy-3-methylbutanoate <=> 3-Methyl-2-oxobutanoic acid + H2O (R04441, EC 4.2.1.9). Catalysed by dihydroxy-acid dehydratase: ilvD (HU763_023175).
(5) 3-Methyl-2-oxobutanoic acid <=> L-Valine. L-Valine + 2-Oxoglutarate <=> 3-Methyl-2-oxobutanoic acid + L-Glutamate (R01214, EC 2.6.1.42). Catalysed by branched-chain amino acid aminotransferase: HU763_013130.
(6) New starting compound: 2-Oxobutanoate => (S)-2-Aceto-2-hydroxybutanoate. Pyruvate + 2-Oxobutanoate <=> (S)-2-Aceto-2-hydroxybutanoate + CO2 (R08648, EC 2.2.1.6). Catalysed by acetolactate synthase I/II/III large subunit: HU763_012710, HU763_018740, HU763_019600, HU763_020910; acetolactate synthase I/III small subunit: ilvN.
(7) (S)-2-Aceto-2-hydroxybutanoate <=> (R)-3-Hydroxy-3-methyl-2-oxopentanoate (R05069, EC 1.1.1.86). Catalysed by ketol-acid reductoisomerase: ilvC.
(8) (R)-3-Hydroxy-3-methyl-2-oxopentanoate => (R)-2,3-Dihydroxy-3-methylpentanoate. (R)-2,3-Dihydroxy-3-methylpentanoate + NADP+ <=> (R)-3-Hydroxy-3-methyl-2-oxopentanoate + NADPH + H+ (R05068, EC 1.1.1.86). Catalysed by ketol-acid reductoisomerase: ilvC.
(9) (R)-2,3-Dihydroxy-3-methylpentanoate => (S)-3-Methyl-2-oxopentanoic acid. (R)-2,3-Dihydroxy-3-methylpentanoate <=> (S)-3-Methyl-2-oxopentanoic acid + H2O (R05070, EC 4.2.1.9). Catalysed by dihydroxy-acid dehydratase: ilvD.
(10) (S)-3-Methyl-2-oxopentanoic acid <=> L-Isoleucine. L-Isoleucine + 2-Oxoglutarate <=> (S)-3-Methyl-2-oxopentanoic acid + L-Glutamate (R02199, EC 2.6.1.42). Catalysed by branched-chain amino acid aminotransferase: HU763_013130.

Citrate cycle, first carbon oxidation, oxaloacetate => 2-oxoglutarate (module M00010, complete in this genome)
(1) Oxaloacetate + Acetyl-CoA => Citrate. Citrate + CoA <=> Acetyl-CoA + H2O + Oxaloacetate (R00351, EC 2.3.3.1, 2.3.3.5). Catalysed by citrate synthase: gltA (HU763_016290); 2-methylcitrate synthase: prpC (HU763_009580).
(2) Citrate => Isocitrate. Citrate <=> cis-Aconitate + H2O (R01325, EC 4.2.1.3). Catalysed by aconitate hydratase: acnA (HU763_008555); aconitate hydratase 2 / 2-methylisocitrate dehydratase: acnB (HU763_009600). Then: Isocitrate <=> cis-Aconitate + H2O (R01900, EC 4.2.1.3). Catalysed by aconitate hydratase: acnA; aconitate hydratase 2 / 2-methylisocitrate dehydratase: acnB. Alternatively: Citrate <=> Isocitrate (R01324, EC 4.2.1.3). Catalysed by aconitate hydratase: acnA; aconitate hydratase 2 / 2-methylisocitrate dehydratase: acnB.
(3) Isocitrate => 2-Oxoglutarate. Isocitrate + NADP+ <=> Oxalosuccinate + NADPH + H+ (R01899, EC 1.1.1.42). Catalysed by isocitrate dehydrogenase: icd (HU763_015410), HU763_015415. Then: Oxalosuccinate <=> 2-Oxoglutarate + CO2 (R00268, EC 1.1.1.42). Catalysed by isocitrate dehydrogenase: icd, HU763_015415. Alternatively: Isocitrate + NADP+ <=> 2-Oxoglutarate + CO2 + NADPH + H+ (R00267, EC 1.1.1.42). Catalysed by isocitrate dehydrogenase: icd, HU763_015415.

Ornithine biosynthesis, glutamate => ornithine (module M00028, complete in this genome)
(1) L-Glutamate => N-Acetyl-L-glutamate. Acetyl-CoA + L-Glutamate <=> CoA + N-Acetyl-L-glutamate (R00259, EC 2.3.1.1). Catalysed by glutamate N-acetyltransferase / amino-acid N-acetyltransferase: argJ (HU763_020025); amino-acid N-acetyltransferase: argA (HU763_023485).
(2) N-Acetyl-L-glutamate => N-Acetyl-L-glutamate 5-phosphate. ATP + N-Acetyl-L-glutamate <=> ADP + N-Acetyl-L-glutamate 5-phosphate (R02649, EC 2.7.2.8). Catalysed by acetylglutamate kinase: argB (HU763_024025).
(3) N-Acetyl-L-glutamate 5-phosphate => N-Acetyl-L-glutamate 5-semialdehyde. N-Acetyl-L-glutamate 5-semialdehyde + Orthophosphate + NADP+ <=> N-Acetyl-L-glutamate 5-phosphate + NADPH + H+ (R03443, EC 1.2.1.38). Catalysed by N-acetyl-gamma-glutamyl-phosphate reductase: argC (HU763_002095), argC (HU763_010800).
(4) N-Acetyl-L-glutamate 5-semialdehyde => N-Acetylornithine. N-Acetylornithine + 2-Oxoglutarate <=> N-Acetyl-L-glutamate 5-semialdehyde + L-Glutamate (R02283, EC 2.6.1.11). Catalysed by acetylornithine/N-succinyldiaminopimelate aminotransferase: HU763_001730.
(5) N-Acetylornithine => L-Ornithine. N-Acetylornithine + H2O <=> Acetate + L-Ornithine (R00669, EC 3.5.1.16). Catalysed by acetylornithine deacetylase: argE (HU763_013395), argE (HU763_023490). Alternatively: N-Acetylornithine + L-Glutamate <=> L-Ornithine + N-Acetyl-L-glutamate (R02282, EC 2.3.1.35). Catalysed by glutamate N-acetyltransferase / amino-acid N-acetyltransferase: argJ.

Leucine biosynthesis, 2-oxoisovalerate => 2-oxoisocaproate (module M00432, complete in this genome)
(1) 3-Methyl-2-oxobutanoic acid + Acetyl-CoA => alpha-Isopropylmalate. alpha-Isopropylmalate + CoA <=> Acetyl-CoA + 3-Methyl-2-oxobutanoic acid + H2O (R01213, EC 2.3.3.13). Catalysed by 2-isopropylmalate synthase: leuA (HU763_003460), leuA (HU763_005155).
(2) alpha-Isopropylmalate => (2R,3S)-3-Isopropylmalate. alpha-Isopropylmalate <=> 2-Isopropylmaleate + H2O (R03968, EC 4.2.1.33). Catalysed by 3-isopropylmalate/(R)-2-methylmalate dehydratase large subunit: leuC (HU763_007865); 3-isopropylmalate/(R)-2-methylmalate dehydratase small subunit: leuD (HU763_007870). Then: (2R,3S)-3-Isopropylmalate <=> 2-Isopropylmaleate + H2O (R04001, EC 4.2.1.33). Catalysed by 3-isopropylmalate/(R)-2-methylmalate dehydratase large subunit: leuC; 3-isopropylmalate/(R)-2-methylmalate dehydratase small subunit: leuD.
(3) (2R,3S)-3-Isopropylmalate => 4-Methyl-2-oxopentanoate. (2R,3S)-3-Isopropylmalate + NAD+ <=> (2S)-2-Isopropyl-3-oxosuccinate + NADH + H+ (R04426, EC 1.1.1.85). Catalysed by 3-isopropylmalate dehydrogenase: leuB (HU763_007880). Then: 4-Methyl-2-oxopentanoate + CO2 <=> (2S)-2-Isopropyl-3-oxosuccinate (R01652). Non-enzymatic.

Ectoine biosynthesis, aspartate => ectoine (module M00033, partly present)
(1) L-Aspartate => 4-Phospho-L-aspartate. ATP + L-Aspartate <=> ADP + 4-Phospho-L-aspartate (R00480, EC 2.7.2.4). Catalysed by aspartate kinase: HU763_017320.
(2) 4-Phospho-L-aspartate => L-Aspartate 4-semialdehyde. L-Aspartate 4-semialdehyde + Orthophosphate + NADP+ <=> 4-Phospho-L-aspartate + NADPH + H+ (R02291, EC 1.2.1.11). Catalysed by aspartate-semialdehyde dehydrogenase: asd (HU763_007885).
(3) L-Aspartate 4-semialdehyde => L-2,4-Diaminobutanoate. L-Glutamate + L-Aspartate 4-semialdehyde <=> 2-Oxoglutarate + L-2,4-Diaminobutanoate (R06977, EC 2.6.1.76). Catalysed by diaminobutyrate-2-oxoglutarate transaminase: HU763_016400.
(4) L-2,4-Diaminobutanoate => N(gamma)-Acetyldiaminobutyrate. Reaction R06978. No gene is listed for this step.
(5) N(gamma)-Acetyldiaminobutyrate => Ectoine. Reaction R06979. No gene is listed for this step.

Isoleucine biosynthesis, pyruvate => 2-oxobutanoate (module M00535, partly present)
(1) Pyruvate => (R)-2-Methylmalate. Reaction R07399. No gene is listed for this step.
(2) (R)-2-Methylmalate => 2-Methylmaleate. (R)-2-Methylmalate <=> 2-Methylmaleate + H2O (R03896, EC 4.2.1.35). Catalysed by 3-isopropylmalate/(R)-2-methylmalate dehydratase large subunit: leuC; 3-isopropylmalate/(R)-2-methylmalate dehydratase small subunit: leuD.
(3) 2-Methylmaleate => D-erythro-3-Methylmalate. 2-Methylmaleate + H2O <=> D-erythro-3-Methylmalate (R03898, EC 4.2.1.35). Catalysed by 3-isopropylmalate/(R)-2-methylmalate dehydratase large subunit: leuC; 3-isopropylmalate/(R)-2-methylmalate dehydratase small subunit: leuD.
(4) D-erythro-3-Methylmalate => 2-Oxobutanoate. 2-Oxobutanoate + CO2 + NADH + H+ <=> D-erythro-3-Methylmalate + NAD+ (R00994, EC 1.1.1.85). Catalysed by 3-isopropylmalate dehydrogenase: leuB.

Further reactions
2-Oxoglutarate <=> L-Glutamate. L-Alanine + 2-Oxoglutarate <=> Pyruvate + L-Glutamate (R00258, EC 2.6.1.2). Catalysed by alanine-synthesizing transaminase: HU763_007510.
Links 2-Oxoglutarate + L-Phenylalanine and L-Glutamate + Phenylpyruvate. L-Phenylalanine + 2-Oxoglutarate <=> Phenylpyruvate + L-Glutamate (R00694, EC 2.6.1.1). Catalysed by aspartate aminotransferase: HU763_013980.
Links 2-Oxoglutarate + L-Tyrosine and L-Glutamate + 3-(4-Hydroxyphenyl)pyruvate. L-Tyrosine + 2-Oxoglutarate <=> 3-(4-Hydroxyphenyl)pyruvate + L-Glutamate (R00734, EC 2.6.1.1). Catalysed by aspartate aminotransferase: HU763_013980.
2-Oxoglutarate => Succinyl-CoA. 2-Oxoglutarate + CoA + NAD+ <=> Succinyl-CoA + CO2 + NADH + H+ (R08549, EC 1.2.1.105). Catalysed by 2-oxoglutarate dehydrogenase E1 component: HU763_016265; dihydrolipoyl dehydrogenase: lpdA (HU763_016255), lpdA (HU763_017265), lpdA (HU763_024460); 2-oxoglutarate dehydrogenase E2 component (dihydrolipoamide succinyltransferase): odhB (HU763_016260).
2-Oxoadipate => Glutaryl-CoA. 2-Oxoadipate + CoA + NAD+ <=> Glutaryl-CoA + CO2 + NADH + H+ (R01933, EC 1.2.1.-). Catalysed by dihydrolipoyl dehydrogenase: lpdA; 2-oxoglutarate dehydrogenase E2 component (dihydrolipoamide succinyltransferase): odhB.
Pyruvate => Acetyl-CoA. Pyruvate + CoA + NAD+ <=> Acetyl-CoA + CO2 + NADH + H+ (R00209, EC 1.2.1.104). Catalysed by pyruvate dehydrogenase E1 component: aceE (HU763_001560); dihydrolipoyl dehydrogenase: lpdA; pyruvate dehydrogenase E2 component (dihydrolipoyllysine-residue acetyltransferase): aceF (HU763_001555), HU763_002920.
3-Methyl-2-oxobutanoic acid => 2-Methylpropanoyl-CoA. 3-Methyl-2-oxobutanoic acid + CoA + NAD+ <=> 2-Methylpropanoyl-CoA + CO2 + NADH + H+ (R01210, EC 1.2.1.25). Catalysed by 2-oxoisovalerate dehydrogenase E1 component subunit alpha: HU763_017250; 2-oxoisovalerate dehydrogenase E1 component subunit beta: HU763_017255; dihydrolipoyl dehydrogenase: lpdA; 2-oxoisovalerate dehydrogenase E2 component (dihydrolipoyl transacylase): HU763_017260.
2-Oxobutanoate <=> (S)-2-Aminobutanoate. (S)-2-Aminobutanoate + 2-Oxoglutarate <=> 2-Oxobutanoate + L-Glutamate (R10991, EC 2.6.1.42). Catalysed by branched-chain amino acid aminotransferase: HU763_013130.
(S)-3-Methyl-2-oxopentanoic acid => (S)-2-Methylbutanoyl-CoA. (S)-3-Methyl-2-oxopentanoic acid + CoA + NAD+ <=> (S)-2-Methylbutanoyl-CoA + CO2 + NADH + H+ (R03171, EC 1.2.1.25). Catalysed by 2-oxoisovalerate dehydrogenase E1 component subunit alpha: HU763_017250; 2-oxoisovalerate dehydrogenase E1 component subunit beta: HU763_017255; dihydrolipoyl dehydrogenase: lpdA; 2-oxoisovalerate dehydrogenase E2 component (dihydrolipoyl transacylase): HU763_017260.
Oxaloacetate <=> L-Aspartate. L-Aspartate + 2-Oxoglutarate <=> Oxaloacetate + L-Glutamate (R00355, EC 2.6.1.1). Catalysed by aspartate aminotransferase: HU763_013980.
alpha-Isopropylmalate => (2R,3S)-3-Isopropylmalate. (2R,3S)-3-Isopropylmalate <=> alpha-Isopropylmalate (R10170, EC 4.2.1.33). Catalysed by 3-isopropylmalate/(R)-2-methylmalate dehydratase large subunit: leuC; 3-isopropylmalate/(R)-2-methylmalate dehydratase small subunit: leuD.
(2R,3S)-3-Isopropylmalate => 4-Methyl-2-oxopentanoate. (2R,3S)-3-Isopropylmalate + NAD+ <=> 4-Methyl-2-oxopentanoate + CO2 + NADH + H+ (R10052, EC 1.1.1.85). Catalysed by 3-isopropylmalate dehydrogenase: leuB.
4-Methyl-2-oxopentanoate <=> L-Leucine. L-Leucine + 2-Oxoglutarate <=> 4-Methyl-2-oxopentanoate + L-Glutamate (R01090, EC 2.6.1.42). Catalysed by branched-chain amino acid aminotransferase: HU763_013130.
4-Methyl-2-oxopentanoate => 3-Methylbutanoyl-CoA. 4-Methyl-2-oxopentanoate + CoA + NAD+ <=> 3-Methylbutanoyl-CoA + CO2 + NADH + H+ (R01651, EC 1.2.1.25). Catalysed by 2-oxoisovalerate dehydrogenase E1 component subunit alpha: HU763_017250; 2-oxoisovalerate dehydrogenase E1 component subunit beta: HU763_017255; dihydrolipoyl dehydrogenase: lpdA; 2-oxoisovalerate dehydrogenase E2 component (dihydrolipoyl transacylase): HU763_017260.
2-(2'-Methylthio)ethylmalic acid <=> 3-(2'-Methylthio)ethylmalic acid (R08620, EC 4.2.1.170). Catalysed by 3-isopropylmalate/(R)-2-methylmalate dehydratase large subunit: leuC.
Links 2-Oxo-5-methylthiopentanoic acid and Homomethionine. 2-Oxo-5-methylthiopentanoic acid + L-Amino acid <=> Homomethionine + 2-Oxo acid (R08622, EC 2.6.1.-). Catalysed by branched-chain amino acid aminotransferase: HU763_013130.
2-(3'-Methylthio)propylmalic acid <=> 3-(3'-Methylthio)propylmalic acid (R08624, EC 4.2.1.170). Catalysed by 3-isopropylmalate/(R)-2-methylmalate dehydratase large subunit: leuC.
Links 2-Oxo-6-methylthiohexanoic acid and Dihomomethionine. 2-Oxo-6-methylthiohexanoic acid + L-Amino acid <=> Dihomomethionine + 2-Oxo acid (R08626, EC 2.6.1.-). Catalysed by branched-chain amino acid aminotransferase: HU763_013130.
2-(4'-Methylthio)butylmalic acid <=> 3-(4'-Methylthio)butylmalic acid (R08628, EC 4.2.1.170). Catalysed by 3-isopropylmalate/(R)-2-methylmalate dehydratase large subunit: leuC.
2-(5'-Methylthio)pentylmalic acid <=> 3-(5'-Methylthio)pentylmalic acid (R08634, EC 4.2.1.170). Catalysed by 3-isopropylmalate/(R)-2-methylmalate dehydratase large subunit: leuC.
2-(6'-Methylthio)hexylmalic acid <=> 3-(6'-Methylthio)hexylmalic acid (R08641, EC 4.2.1.170). Catalysed by 3-isopropylmalate/(R)-2-methylmalate dehydratase large subunit: leuC.
2-(7'-Methylthio)heptylmalic acid <=> 3-(7'-Methylthio)heptylmalic acid (R08645, EC 4.2.1.170). Catalysed by 3-isopropylmalate/(R)-2-methylmalate dehydratase large subunit: leuC.

Modules complete in this genome
Valine/isoleucine biosynthesis, pyruvate => valine / 2-oxobutanoate => isoleucine (M00019)
Ornithine biosynthesis, glutamate => ornithine (M00028)
Citrate cycle, first carbon oxidation, oxaloacetate => 2-oxoglutarate (M00010)
Citrate cycle, second carbon oxidation, 2-oxoglutarate => oxaloacetate (M00011)
Leucine biosynthesis, 2-oxoisovalerate => 2-oxoisocaproate (M00432)
Pyruvate oxidation, pyruvate => acetyl-CoA (M00307)
